Gut microbiome atlas model msp_0113: Reactions with no subsystem (part 1 of 3)
Organism: Blautia producta 2 (metagenomic species pangenome msp_0113)
453 reactions.

- NADH + H+ + CoA-disulfide => NAD + 2 CoA in the cytosol. CoA:NAD+ oxidoreductase (EC 1.8.1.14), no gene assigned.
- NADH + H+ + Oxidized glutathione => NAD + 2 GSH in the cytosol. glutathione:NAD+ oxidoreductase (EC 1.8.1.7), no gene assigned.
- 54.613 H2O + 59.98 ATP + 0.001787 NAD + 4.5e-05 NADH + 0.000335 NADPH + 0.000112 NADP + 0.000168 CoA + 0.01128 NH3 + 0.000223 FAD + 0.000223 Pyridoxal phosphate + 0.000223 S-Adenosyl-L-methionine + 0.000279 Acetyl-CoA + 0.2557 L-Glutamate + 0.000223 Heme + 0.003008 Mn2+ + 0.5953 Glycine + 0.003008 Zn2+ + 0.4991 L-Alanine + 0.2091 GTP + 0.3334 L-Lysine + 0.2342 L-Aspartate + 0.000223 GSH + 0.00376 Sulfate + 0.2874 L-Arginine + 0.1298 CTP + 0.2557 L-Glutamine + 0.2097 L-Serine + 0.000223 TPP + 0.003008 Cu2+ + 0.1493 L-Methionine + 0.1401 UTP + 0.004512 Ca2+ + 0.05523 L-Tryptophan + 0.18 L-Phenylalanine + 0.134 L-Tyrosine + 3.1e-05 Malonyl-CoA + 9.8e-05 Succinyl-CoA + 0.08899 L-Cysteine + 0.000223 Tetrahydrofolate + 0.004512 Cl- + 0.4378 L-Leucine + 0.02481 dATP + 0.03327 Putrescine + 0.0921 L-Histidine + 0.000223 5-10-Methylenetetrahydrofolate + 0.2148 L-Proline + 0.2342 L-Asparagine + 0.003008 Co2+ + 0.4119 L-Valine + 0.2465 L-Threonine + 0.000223 10-Formyltetrahydrofolate + 0.000223 Chorismate + 0.000223 Riboflavin + 0.02561 dGTP + 0.007519 Mg + 0.006744 Spermidine + 0.2823 L-Isoleucine + 0.000223 5-Methyltetrahydrofolate + 0.02561 dCTP + 0.02481 TTP + 0.000223 Siroheme + 5.5e-05 Bactoprenyl diphosphate + 0.006767 Fe2+ + 0.006767 fe3 + 0.001345 two linked disacharide tripeptide murein units (uncrosslinked, middle of chain) + 0.000605 two disacharide linked murein units, tripeptide crosslinked tetrapeptide (A2pm->D-ala) (middle of chain) + 0.005381 two linked disacharide tetrapeptide murein units (uncrosslinked, middle of chain) + 0.005448 two disacharide linked murein units, tetrapeptide corsslinked tetrapeptide (A2pm->D-ala) (middle of chain) + 0.000673 three disacharide linked murein units (tetrapeptide crosslinked tetrapeptide (A2pm->D-ala) & tetrapeptide corsslinked tetrapeptide (A2pm->D-ala)) (middle of chain) => 59.81 ADP + 58.8062 Phosphate + 0.7498 PPi + 59.81 H+ + Biomass in the cytosol. Biomass_Bacteria, no gene assigned.
- Phosphate + PPi => H2O + Triphosphate in the cytosol. Triphosphate phosphohydrolase (EC 3.6.1.25, 3.6.1.1), no gene assigned.
- ADP + H+ + Triphosphate => ATP + PPi in the cytosol. ATP:polyphosphate phosphotransferase (EC 2.7.4.1), no gene assigned.
- AMP + H+ + Triphosphate <=> ADP + PPi in the cytosol. adenylate kinase (Inorganic triphosphate) (EC 2.7.4.3), no gene assigned.
- H2O + Adenosine 3-5-bisphosphate => Phosphate + AMP + H+ in the cytosol. Adenosine 3',5'-bisphosphate 3'(2')-phosphohydrolase (EC 3.1.3.7), no gene assigned.
- NH3 + S-Inosyl-L-homocysteine => H2O + S-Adenosyl-homocysteine + H+ in the cytosol. S-Adenosyl-L-homocysteine aminohydrolase (EC 3.5.4.28), no gene assigned.
- 2 S-Adenosyl-L-methionine + 2 H+ + Uroporphyrin III <=> 2 S-Adenosyl-homocysteine + Sirohydrochlorin in the cytosol. S-Adenosyl-L-methionine:uroporphyrin-III C-methyltransferase (EC 2.1.1.107), no gene assigned.
- S-Adenosyl-L-methionine + Cobalt-precorrin 2 <=> S-Adenosyl-homocysteine + H+ + Cobalt-precorrin 3 in the cytosol. S-adenosyl-L-methionine:cobalt-factor-II C20-methyltransferase (EC 2.1.1.151), no gene assigned.
- 2 S-Adenosyl-L-methionine + Cobalt-precorrin 6B <=> CO2 + 2 S-Adenosyl-homocysteine + H+ + Cobalt-precorrin 8 in the cytosol. precorrin-6Y C5,15-methyltransferase (decarboxylating) (EC 2.1.1.132), no gene assigned.
- 2 S-Adenosyl-L-methionine + UroporphyrinogenIII <=> 2 S-Adenosyl-homocysteine + 4 H+ + Sirohydrochlorin in the cytosol. uroporphyrinogen methyltransferase (EC 2.1.1.107), no gene assigned.
- Fe2+ + Sirohydrochlorin <=> 2 H+ + Siroheme in the cytosol. sirohydrochlorin ferrochelatase, no gene assigned.
- H2O + H+ + 2,3-Diaminopropionate => 2 NH3 + Pyruvate in the cytosol. 2,3-Diaminopropionate ammonia-lyase (EC 4.3.1.15), no gene assigned.
- H2O + Cystathionine <=> NH3 + Pyruvate + Homocysteine in the cytosol. Cystathionine L-homocysteine-lyase (deaminating) (EC 4.4.1.8), no gene assigned.
- TPP + ALCTT <=> Pyruvate + 2-Hydroxyethyl-ThPP in the cytosol. 2-Acetolactate pyruvate-lyase (carboxylating) (EC 2.2.1.6), no gene assigned.
- CoA + Pyruvate + Oxidizedferredoxin => CO2 + Acetyl-CoA + H+ + Reducedferredoxin in the cytosol. rxn05938 (EC 1.2.7.1), no gene assigned.
- Acetyl-CoA + Citrate <=> Acetate + (3S)-Citryl-CoA in the cytosol. Acetyl-CoA:citrate CoA-transferase (EC 2.8.3.10), no gene assigned.
- ATP + Acetate + H+ + Citrate (pro-3S)-lyase (thiol form) <=> PPi + AMP + Citrate (pro-3S)-lyase (acetyl form) in the cytosol. Acetate:citrate-(pro-3S)-lyase(thiol-form) ligase (AMP-forming) (EC 6.2.1.22), no gene assigned.
- Acetyl-CoA + Maltose => CoA + Acetyl-maltose in the cytosol. Acetyl-CoA:maltose O-acetyltransferase (EC 2.3.1.79), no gene assigned.
- Acetyl-CoA + Bekanamycin => CoA + H+ + N6'-Acetylkanamycin-B in the cytosol. Acetyl-CoA:kanamycin-B N6'-acetyltransferase (EC 2.3.1.82), no gene assigned.
- Acetyl-CoA + Chloramphenicol => CoA + Chloramphenicol 3-acetate in the cytosol. Acetyl-CoA:chloramphenicol O3-acetyltransferase (EC 2.3.1.28), no gene assigned.
- Acetyl-CoA + N-Hydroxyarylamine => CoA + N-Acetoxyarylamine in the cytosol. Acetyl-CoA:N-hydroxyarylamine O-acetyltransferase (EC 2.3.1.118), no gene assigned.
- Acetyl-CoA + beta-D-Galactoside => CoA + 6-Acetyl-beta-D-galactoside in the cytosol. Acyl-CoA:beta-D-galactoside 6-acetyltransferase (EC 2.3.1.18), no gene assigned.
- Acetyl-CoA + Carboxybiotin-carboxyl-carrier protein => Malonyl-CoA + Holo-[carboxylase] in the cytosol. Acetyl-CoA:carbon-dioxide ligase (ADP-forming) (EC 6.4.1.2), no gene assigned.
- ATP + H2CO3 + Holo-[carboxylase] <=> ADP + Phosphate + H+ + Carboxybiotin-carboxyl-carrier protein in the cytosol. biotin-carboxyl-carrier-protein:carbon-dioxide ligase (ADP-forming) (EC 6.3.4.14), no gene assigned.
- Acetyl-CoA + R-S-Alanine => CoA + Mercapturonate in the cytosol. Acetyl-CoA:S-substituted L-cysteine N-acetyltransferase (EC 2.3.1.80), no gene assigned.
- Acetyl-CoA + Anthranilate => CoA + N-Acetylanthranilate in the cytosol. acetyl-CoA:anthranilate acetyltransferase (EC 2.3.1.118), no gene assigned.
- Acetyl-CoA + D-Glucose => CoA + 6-Acetyl-D-glucose in the cytosol. D-glucose O-acetyltransferase (EC 2.3.1.79), no gene assigned.
- Acetyl-CoA + Spermidine => CoA + H+ + N8-Acetylspermidine in the cytosol. Spermidine acetyltransferase (N8) (EC 2.3.1.57), no gene assigned.
- 2 Acetyl-CoA + Spermine => 2 CoA + 2 H+ + N1,N12-Diacetylspermine in the cytosol. Spermidine acetyltransferase (spermine) (EC 2.3.1.57), no gene assigned.
- Acetyl-CoA + N-Hydroxyarylamine => CoA + N-(Acetyloxy)benzenamine in the cytosol. Acetyl-CoA:N-hydroxyarylamine O-acetyltransferase (EC 2.3.1.118), no gene assigned.
- Acetyl-CoA + Phosphinothricin <=> CoA + N-Acetylphinothricin in the cytosol. acetyl-CoA:phosphinothricin N-acetyltransferase (EC 2.3.1.183), no gene assigned.
- 2 L-Glutamate + Oxidizedferredoxin <=> 2-Oxoglutarate + L-Glutamine + 2 H+ + Reducedferredoxin in the cytosol. L-Glutamate:ferredoxin oxidoreductase (transaminating) (EC 1.4.7.1), no gene assigned.
- 2-Oxoglutarate + 4-Hydroxy-L-glutamate <=> L-Glutamate + 4-Hydroxy-2-oxoglutarate in the cytosol. 4-Hydroxy-L-glutamate:2-oxoglutarate aminotransferase (EC 2.6.1.23, 2.6.1.1), no gene assigned.
- ATP + L-Glutamate + 10-Formyltetrahydrofolate => ADP + Phosphate + H+ + 10-Formyl-THF-L-glutamate in the cytosol. 10-Formyltetrahydrofolate:L-glutamate ligase (ADP-forming) (EC 6.3.2.12, 6.3.2.17), no gene assigned.
- ATP + L-Glutamate + 10-Formyl-THF-L-glutamate => ADP + Phosphate + H+ + 10-Formyl-THF-polyglutamate in the cytosol. 10-Formyltetrahydrofolyl L-glutamate:L-glutamate gamma-ligase (EC 6.3.2.17), no gene assigned.
- NADPH + CO2 + 2-Oxoglutarate => NADP + 2 H+ + Oxalosuccinate in the cytosol. Oxalosuccinate:NADP+ oxidoreductase (decarboxylating) (EC 1.1.1.42), no gene assigned.
- CO2 + H+ + Succinyl-CoA + Reducedferredoxin <=> CoA + 2-Oxoglutarate + Oxidizedferredoxin in the cytosol. 2-oxoglutarate synthase (rev) (EC 1.2.7.3), no gene assigned.
- NADH + 2-Oxoglutarate + H+ => NAD + 2-Hydroxyglutarate in the cytosol. rxn11732 (EC 1.1.1.95), no gene assigned.
- 2 Oxidizedferredoxin + H2 => 2 H+ + 2 Reducedferredoxin in the cytosol. Reduced ferredoxin:H+ oxidoreductase (EC 1.12.7.2), no gene assigned.
- NADP + H+ + Reducedferredoxin <=> NADPH + Oxidizedferredoxin in the cytosol. Ferredoxin:NADP+ oxidoreductase (EC 1.18.1.2), no gene assigned.
- CoA + 2-Oxobutyrate + Oxidizedferredoxin <=> CO2 + H+ + Propionyl-CoA + Reducedferredoxin in the cytosol. 2-oxobutanoate:ferredoxin 2-oxidoreductase (CoA-propionylating) (EC 1.2.7.1, 1.2.7.2), no gene assigned.
- CO2 + H+ + S-2-(Indol-3-yl)acetyl-CoA + Reducedferredoxin => CoA + Indolepyruvate + Oxidizedferredoxin in the cytosol. 3-(indol-3-yl)pyruvate:ferredoxin oxidoreductase (EC 1.2.7.8), no gene assigned.
- NADH + Oxidizedferredoxin => NAD + H+ + Reducedferredoxin in the cytosol. Ferredoxin:NAD oxidoreductase (EC 1.18.1.3), no gene assigned.
- Pyruvate + H+ + Protein N-pros-phosphohistidine => Phosphoenolpyruvate + Protein histidine in the cytosol. Phosphoenolpyruvate:protein-L-histidine N-pros-phosphotransferase (EC 2.7.3.9), no gene assigned.
- Phosphoenolpyruvate + CDP => Pyruvate + CTP in the cytosol. CTP:pyruvate O2-phosphotransferase (EC 2.7.1.40), no gene assigned.
- CoA + Pyruvate + FMN + H+ => CO2 + Acetyl-CoA + FMNH2 in the cytosol. PDH2 (EC 1.2.7.1), no gene assigned.
- 5-10-Methylenetetrahydrofolate + dUMP + FMNH2 <=> FMN + Tetrahydrofolate + dTMP in the cytosol. TMDSf (EC 2.1.1.45), no gene assigned.
- NAD + Tetrahydrofolate => NADH + 3 H+ + Folate in the cytosol. 5,6,7,8-Tetrahydrofolate:NAD+ oxidoreductase (EC 1.5.1.3), no gene assigned.
- NADP + Tetrahydrofolate => NADPH + 3 H+ + Folate in the cytosol. 5,6,7,8-Tetrahydrofolate:NADP+ oxidoreductase (EC 1.5.1.3), no gene assigned.
- Tetrahydrofolate + S-aminomethyldihydrolipoamide <=> NH3 + 5-10-Methylenetetrahydrofolate + Dihydrolipoamide in the cytosol. glycine-cleavage system (lipoamide) irreversible, mitochondrial (EC 2.1.2.10), no gene assigned.
- 5-10-Methylenetetrahydrofolate + FADH2 <=> FAD + 5-Methyltetrahydrofolate in the cytosol. 5-Methyltetrahyfrofolate:(acceptor) oxidoreductase (EC 1.5.1.20, 1.7.99.5), no gene assigned.
- NAD + Dihydrolipoamide <=> NADH + H+ + Lipoamide in the cytosol. Dihydrolipoamide:NAD+ oxidoreductase (EC 1.8.1.4), no gene assigned.
- 4-oxalcitromalate <=> Pyruvate + Oxaloacetate in the cytosol. 4-oxalcitromalate aldolase (EC 4.1.3.17), no gene assigned.
- Pyruvate + dCTP <=> Phosphoenolpyruvate + dCDP in the cytosol. rxn90004 (EC 2.7.1.40), no gene assigned.
- UDP + Phosphoenolpyruvate => Pyruvate + UTP in the cytosol. UTP:pyruvate O2-phosphotransferase (EC 2.7.1.40), no gene assigned.
- Pyruvate + TTP <=> Phosphoenolpyruvate + dTDP in the cytosol. rxn90005 (EC 2.7.1.40), no gene assigned.
- Phosphoenolpyruvate + IDP => Pyruvate + ITP in the cytosol. ITP:pyruvate O2-phosphotransferase (EC 2.7.1.40), no gene assigned.
- ITP + D-fructose-6-phosphate => IDP + D-fructose-1,6-bisphosphate in the cytosol. ITP:D-fructose-6-phosphate 1-phosphotransferase (EC 2.7.1.11), no gene assigned.
- AMP + ITP <=> ADP + IDP in the cytosol. adentylate kinase (ITP) (EC 2.7.4.3), no gene assigned.
- ITP + Sedoheptulose7-phosphate => IDP + Sedoheptulose 1,7-bisphosphate in the cytosol. ITP:Sedoheptulose 7-phosphate 1-phosphotransferase (EC 2.7.1.11), no gene assigned.
- UTP + D-fructose-6-phosphate => UDP + D-fructose-1,6-bisphosphate in the cytosol. UTP:D-fructose-6-phosphate 1-phosphotransferase (EC 2.7.1.11), no gene assigned.
- UTP + Sedoheptulose7-phosphate => UDP + Sedoheptulose 1,7-bisphosphate in the cytosol. UTP:Sedoheptulose 7-phosphate 1-phosphotransferase (EC 2.7.1.11), no gene assigned.
- UTP + N-Acetyl-D-glucosamine1-phosphate <=> PPi + UDP-N-acetyl-D-galactosamine in the cytosol. UDP-N-acetylglucosamine diphosphorylase (EC 2.7.7.23), no gene assigned.
- H2O + UDP-N-acetyl-D-galactosamine => UMP + N-Acetyl-D-galactosamine 1-phosphate in the cytosol. UDP-N-acetyl-D-galactosamine pyrophosphohydrolase (periplasm) (EC 3.6.1.45), no gene assigned.
- Undecaprenylphosphate + UDP-N-acetylmuramoyl-L-alanyl-D-glutamyl-L-lysyl-D-alanyl-D-alanine <=> UMP + N-acetylmuramoyl-L-alanyl-D-glutamyl-L-lysyl-D-alanyl-D-alanine-diphosphoundecaprenol in the cytosol. UDPMurAc(oyl-L-Ala-D-gamma-Glu-L-Lys-D-Ala-D-Ala):undecaprenyl- (EC 2.7.8.13), no gene assigned.
- UDP-N-acetylglucosamine + N-acetylmuramoyl-L-alanyl-D-glutamyl-L-lysyl-D-alanyl-D-alanine-diphosphoundecaprenol <=> UDP + Undecaprenyl-diphospho-N-acetylmuramoyl-(N-acetylglucosamine)-L-alanyl-D-glutamyl-L-lysyl-D-alanyl-D-alanine in the cytosol. UDP-N-acetylglucosamine-N-acetylmuramyl-(pentapeptide)pyrophosphoryl-undecaprenol N-acetylglucosamine transferase (EC 2.4.1.227), no gene assigned.
- ATP + NH3 + Undecaprenyl-diphospho-N-acetylmuramoyl-(N-acetylglucosamine)-L-alanyl-D-glutamyl-L-lysyl-D-alanyl-D-alanine => ADP + Phosphate + H+ + Undecaprenyl-diphospho-N-acetylmuramoyl-(N-acetylglucosamine)-L-alanyl-D-glutaminyl-L-lysyl-D-alanyl-D-alanine in the cytosol. Undecaprenyl-diphospho-N-acetylmuramoyl-(N-acetylglucosamine)- (EC 6.3.1.2), no gene assigned.
- CTP + D-fructose-6-phosphate => CDP + D-fructose-1,6-bisphosphate in the cytosol. CTP:D-fructose-6-phosphate 1-phosphotransferase (EC 2.7.1.11), no gene assigned.
- CTP + Sedoheptulose7-phosphate => CDP + Sedoheptulose 1,7-bisphosphate in the cytosol. CTP:Sedoheptulose 7-phosphate 1-phosphotransferase (EC 2.7.1.11), no gene assigned.
- CTP + 1,2-didodecanoyl-sn-glycerol 3-phosphate <=> PPi + CDP-1,2-didodecanoylglycerol in the cytosol. CDP-diacylglycerol synthetase (n-C12:0) (EC 2.7.7.41), no gene assigned.
- L-Serine + CDP-1,2-didodecanoylglycerol => CMP + H+ + phosphatidylserine didodecanoyl in the cytosol. Phosphatidylserine syntase (n-C12:0) (EC 2.7.8.8), no gene assigned.
- 2 H+ + phosphatidylserine didodecanoyl <=> CO2 + phosphatidylethanolamine didodecanoyl in the cytosol. Phosphatidylserine decarboxylase (n-C12:0) (EC 4.1.1.65), no gene assigned.
- CTP + 1,2-ditetradecanoyl-sn-glycerol 3-phosphate <=> PPi + CDP-1,2-ditetradecanoylglycerol in the cytosol. CDP-diacylglycerol synthetase (n-C14:0) (EC 2.7.7.41), no gene assigned.
- L-Serine + CDP-1,2-ditetradecanoylglycerol => CMP + H+ + phosphatidylserine ditetradecanoyl in the cytosol. Phosphatidylserine syntase (n-C14:0) (EC 2.7.8.8), no gene assigned.
- 2 H+ + phosphatidylserine ditetradecanoyl <=> CO2 + phosphatidylethanolamine ditetradecanoyl in the cytosol. Phosphatidylserine decarboxylase (n-C14:0) (EC 4.1.1.65), no gene assigned.
- CTP + 1,2-ditetradec-7-enoyl-sn-glycerol 3-phosphate <=> PPi + CDP-1,2-ditetradec-7-enoylglycerol in the cytosol. CDP-diacylglycerol synthetase (n-C14:1) (EC 2.7.7.41), no gene assigned.
- L-Serine + CDP-1,2-ditetradec-7-enoylglycerol => CMP + H+ + phosphatidylserine ditetradec-7-enoyl in the cytosol. Phosphatidylserine syntase (n-C14:1) (EC 2.7.8.8), no gene assigned.
- 2 H+ + phosphatidylserine ditetradec-7-enoyl <=> CO2 + phosphatidylethanolamine ditetradec-7-enoyl in the cytosol. Phosphatidylserine decarboxylase (n-C14:1) (EC 4.1.1.65), no gene assigned.
- CTP + 1,2-dihexadecanoyl-sn-glycerol 3-phosphate <=> PPi + CDP-1,2-dihexadecanoylglycerol in the cytosol. CDP-diacylglycerol synthetase (n-C16:0) (EC 2.7.7.41), no gene assigned.
- L-Serine + CDP-1,2-dihexadecanoylglycerol => CMP + H+ + phosphatidylserine dihexadecanoyl in the cytosol. Phosphatidylserine syntase (n-C16:0) (EC 2.7.8.8), no gene assigned.
- 2 H+ + phosphatidylserine dihexadecanoyl <=> CO2 + phosphatidylethanolamine dihexadecanoyl in the cytosol. Phosphatidylserine decarboxylase (n-C16:0) (EC 4.1.1.65), no gene assigned.
- CTP + 1,2-dihexadec-9-enoyl-sn-glycerol 3-phosphate <=> PPi + CDP-1,2-dihexadec-9-enoylglycerol in the cytosol. CDP-diacylglycerol synthetase (n-C16:1) (EC 2.7.7.41), no gene assigned.
- L-Serine + CDP-1,2-dihexadec-9-enoylglycerol => CMP + H+ + phosphatidylserine dihexadec-9-enoyl in the cytosol. Phosphatidylserine syntase (n-C16:1) (EC 2.7.8.8), no gene assigned.
- 2 H+ + phosphatidylserine dihexadec-9-enoyl <=> CO2 + phosphatidylethanolamine dihexadec-9enoyl in the cytosol. Phosphatidylserine decarboxylase (n-C16:1) (EC 4.1.1.65), no gene assigned.
- 2 S-Adenosyl-L-methionine + phosphatidylethanolamine dihexadec-9enoyl => 2 S-Adenosyl-homocysteine + 3 H+ + cyclopropane phosphatidylethanolamine dihexadec-9,10-cyclo-anoyl in the cytosol. cyclopropane fatty acid synthase (Phosphatidylethanolamine, n-C16:0) (EC 2.1.1.79), no gene assigned.
- CTP + 1,2-dioctadecanoyl-sn-glycerol 3-phosphate <=> PPi + CDP-1,2-dioctadecanoylglycerol in the cytosol. CDP-diacylglycerol synthetase (n-C18:0) (EC 2.7.7.41), no gene assigned.
- L-Serine + CDP-1,2-dioctadecanoylglycerol => CMP + H+ + phosphatidylserine dioctadecanoyl in the cytosol. Phosphatidylserine syntase (n-C18:0) (EC 2.7.8.8), no gene assigned.
- 2 H+ + phosphatidylserine dioctadecanoyl <=> CO2 + phosphatidylethanolamine dioctadecanoyl in the cytosol. Phosphatidylserine decarboxylase (n-C18:0) (EC 4.1.1.65), no gene assigned.
- CTP + 1,2-dioctadec-11-enoyl-sn-glycerol 3-phosphate <=> PPi + CDP-1,2-dioctadec-11-enoylglycerol in the cytosol. CDP-diacylglycerol synthetase (n-C18:1) (EC 2.7.7.41), no gene assigned.
- L-Serine + CDP-1,2-dioctadec-11-enoylglycerol => CMP + H+ + phosphatidylserine dioctadec-11-enoyl in the cytosol. Phosphatidylserine syntase (n-C18:1) (EC 2.7.8.8), no gene assigned.
- 2 H+ + phosphatidylserine dioctadec-11-enoyl <=> CO2 + phosphatidylethanolamine dioctadec-11-enoyl in the cytosol. Phosphatidylserine decarboxylase (n-C18:1) (EC 4.1.1.65), no gene assigned.
- 2 S-Adenosyl-L-methionine + phosphatidylethanolamine dioctadec-11-enoyl => 2 S-Adenosyl-homocysteine + 3 H+ + cyclopropane phosphatidylethanolamine dioctadec-11,12-cyclo-anoyl in the cytosol. cyclopropane fatty acid synthase (Phosphatidylethanolamine, n-C18:0) (EC 2.1.1.79), no gene assigned.
- CTP + flavodoxin (reduced) <=> H2O + dCTP + flavodoxin (oxidized) in the cytosol. ribonucleoside-triphosphate reductase (CTP) (flavodoxin), no gene assigned.
- NADPH + H+ + flavodoxin (oxidized) <=> NADP + flavodoxin (reduced) in the cytosol. flavodoxin reductase (NADPH) (EC 1.18.1.2), no gene assigned.
- ATP + flavodoxin (reduced) <=> H2O + dATP + flavodoxin (oxidized) in the cytosol. ribonucleoside-triphosphate reductase (ATP) (flavodoxin), no gene assigned.
- H+ + dATP + 3-Phosphoglycerate <=> dADP + 1,3-Bisphospho-D-glycerate in the cytosol. rxn90003 (EC 2.7.2.3), no gene assigned.
- H+ + 3-Phosphoglycerate + dGTP <=> 1,3-Bisphospho-D-glycerate + dGDP in the cytosol. rxn90002 (EC 2.7.2.3), no gene assigned.
- CTP + Mevalonic acid => CDP + 5-phosphomevalonate in the cytosol. mevalonate kinase (ctp) (EC 2.7.1.36), no gene assigned.
- CTP + L-Cysteine + 4-phosphopantothenate => Phosphate + H+ + CDP + (R)-4'-Phosphopantothenoyl-L-cysteine in the cytosol. phosphopantothenate-cysteine ligase (EC 6.3.2.5), no gene assigned.
- CTP + 1,2-diisoheptadecanoyl-sn-glycerol 3-phosphate <=> PPi + CDP-1,2-diisoheptadecanoylglycerol in the cytosol. isoheptadecanoyl-phosphatidate cytidylyltransferase (EC 2.7.7.41), no gene assigned.
- L-Serine + CDP-1,2-diisoheptadecanoylglycerol => CMP + H+ + Diisoheptadecanoylphosphatidylserine in the cytosol. isoheptadecanoyl-CDPdiacylglycerol-serine O-phosphatidyltransferase (EC 2.7.8.8), no gene assigned.
- CTP + 1,2-dianteisoheptadecanoyl-sn-glycerol 3-phosphate <=> PPi + CDP-1,2-dianteisoheptadecanoylglycerol in the cytosol. anteisoheptadecanoyl-phosphatidate cytidylyltransferase (EC 2.7.7.41), no gene assigned.
- L-Serine + CDP-1,2-dianteisoheptadecanoylglycerol => CMP + H+ + Dianteisoheptadecanoylphosphatidylserine in the cytosol. anteisoheptadecanoyl-CDPdiacylglycerol-serine O-phosphatidyltransferase (EC 2.7.8.8), no gene assigned.
- CTP + 1,2-diisotetradecanoyl-sn-glycerol 3-phosphate <=> PPi + CDP-1,2-diisotetradecanoylglycerol in the cytosol. isotetradecanoyl-phosphatidate cytidylyltransferase (EC 2.7.7.41), no gene assigned.
- L-Serine + CDP-1,2-diisotetradecanoylglycerol => CMP + H+ + Diisotetradecanoylphosphatidylserine in the cytosol. isotetradecanoyl-CDPdiacylglycerol-serine O-phosphatidyltransferase (EC 2.7.8.8), no gene assigned.
- CTP + 1,2-diisopentadecanoyl-sn-glycerol 3-phosphate <=> PPi + CDP-1,2-diisopentadecanoylglycerol in the cytosol. isopentadecanoyl-phosphatidate cytidylyltransferase (EC 2.7.7.41), no gene assigned.
- L-Serine + CDP-1,2-diisopentadecanoylglycerol => CMP + H+ + Diisopentadecanoylphosphatidylserine in the cytosol. isopentadecanoyl-CDPdiacylglycerol-serine O-phosphatidyltransferase (EC 2.7.8.8), no gene assigned.
- CTP + 1,2-dianteisopentadecanoyl-sn-glycerol 3-phosphate <=> PPi + CDP-1,2-dianteisopentadecanoylglycerol in the cytosol. anteisopentadecanoyl-phosphatidate cytidylyltransferase (EC 2.7.7.41), no gene assigned.
- L-Serine + CDP-1,2-dianteisopentadecanoylglycerol => CMP + H+ + Dianteisopentadecanoylphosphatidylserine in the cytosol. anteisopentadecanoyl-CDPdiacylglycerol-serine O-phosphatidyltransferase (EC 2.7.8.8), no gene assigned.
- CTP + 1,2-diisohexadecanoyl-sn-glycerol 3-phosphate <=> PPi + CDP-1,2-diisohexadecanoylglycerol in the cytosol. isohexadecanoyl-phosphatidate cytidylyltransferase (EC 2.7.7.41), no gene assigned.
- L-Serine + CDP-1,2-diisohexadecanoylglycerol => CMP + H+ + Diisohexadecanoylphosphatidylserine in the cytosol. isohexadecanoyl-CDPdiacylglycerol-serine O-phosphatidyltransferase (EC 2.7.8.8), no gene assigned.
- 2-Oxobutyrate + 2-Hydroxyethyl-ThPP => TPP + 2-Aceto-2-hydroxybutanoate in the cytosol. (S)-2-Aceto-2-hydroxybutanoate pyruvate-lyase (carboxylating) (EC 2.2.1.6), no gene assigned.
- TPP + D-Xylulose5-phosphate <=> Glyceraldehyde3-phosphate + 2-(1,2-Dihydroxyethyl)-TPP in the cytosol. D-xylulose-5-phosphate:thiamin diphosphate (EC 2.2.1.1, 2.2.1.3), no gene assigned.
- TPP + Sedoheptulose7-phosphate <=> ribose-5-phosphate + 2-(1,2-Dihydroxyethyl)-TPP in the cytosol. D-Sedoheptulose-7-phosphate:thiamin diphosphate (EC 2.2.1.1), no gene assigned.
- 2 H2O + TPP => 2 Phosphate + 2 H+ + Thiamin in the cytosol. thiamin diphosphatase, extracellular (EC 3.1.3.2), no gene assigned.
- H2O + Acetamide => NH3 + Acetate in the cytosol. Acetamide amidohydrolase (EC 3.5.1.4), no gene assigned.
- ATP + D-Fructose => ADP + D-fructose-6-phosphate in the cytosol. ATP:D-fructose 6-phosphotransferase (EC 2.7.1.1, 2.7.1.4), no gene assigned.
- PPi + D-fructose-6-phosphate => Phosphate + H+ + D-fructose-1,6-bisphosphate in the cytosol. Pyrophosphate:D-fructose-6-phosphate 1-phosphotransferase (EC 2.7.1.90), no gene assigned.
- D-glucose-6-phosphate <=> D-fructose-6-phosphate in the cytosol. D-Glucose-6-phosphate ketol-isomerase (EC 5.3.1.9), no gene assigned.
- D-mannose-6-phosphate <=> D-fructose-6-phosphate in the cytosol. D-Mannose-6-phosphate ketol-isomerase (EC 5.3.1.8), no gene assigned.
- NADP + trans-1,2-Dihydrobenzene-1,2-diol => NADPH + H+ + Catechol in the cytosol. trans-1,2-dihydrobenzene-1,2-diol:NADP+ oxidoreductase (EC 1.3.1.20), no gene assigned.
- H2O + Glycerophosphodiester => Alcohol + Glycerol-3-phosphate in the cytosol. Glycerophosphodiester glycerophosphohydrolase (EC 3.1.4.46), no gene assigned.
- Glycerol-3-phosphate + 0.1 Palmitoyl-CoA + 0.03 strcoa + 0.03 Myristoyl-CoA + 0.07 fa11coa + 0.17 fa12coa + 0.01 fa1coa + 0.2 fa3coa + 0.34 fa4coa + 0.05 fa6coa <=> CoA + 0.01 1ag3p_BS in the cytosol. G3POA_BS (EC 2.3.1.15), no gene assigned.
- Glycerol-3-phosphate + 0.1 Palmitoyl-CoA + 0.03 strcoa + 0.03 Myristoyl-CoA + 0.07 Iso-C17:0 CoA + 0.17 Anteiso-C17:0 CoA + 0.01 Iso-C14:0 CoA + 0.2 Iso-C15:0 CoA + 0.34 Anteiso-C15:0 CoA + 0.05 Iso-C16:0 CoA <=> CoA + 0.01 1ag3p_BS in the cytosol. glycerol-3-phosphate O-acyltransferase (EC 2.3.1.15), no gene assigned.
- Glycerol-3-phosphate + Dodecanoyl-ACP => ACP + 1-dodecanoyl-sn-glycerol 3-phosphate in the cytosol. glycerol-3-phosphate acyltransferase (C12:0) (EC 2.3.1.15), no gene assigned.
- CoA + Myristoyl-ACP <=> Myristoyl-CoA + ACP in the cytosol. tetradecanoyl-ACP:[acyl-carrier-protein] transferase (EC 2.3.1.1), no gene assigned.
- Glycerol-3-phosphate + Myristoyl-CoA => CoA + 1-tetradecanoyl-sn-glycerol 3-phosphate in the cytosol. myristoyl-glycerol-3-phosphate O-acyltransferase (EC 2.3.1.15), no gene assigned.
- Myristoyl-ACP + 1-tetradecanoyl-sn-glycerol 3-phosphate => ACP + 1,2-ditetradecanoyl-sn-glycerol 3-phosphate in the cytosol. 1-tetradecanoyl-sn-glycerol 3-phosphate O-acyltransferase (n-C14:0) (EC 2.3.1.51), no gene assigned.
- Tetradecenoyl-ACP + 1-tetradec-7-enoyl-sn-glycerol 3-phosphate <=> ACP + 1,2-ditetradec-7-enoyl-sn-glycerol 3-phosphate in the cytosol. 1-tetradec-7-enoyl-sn-glycerol 3-phosphate O-acyltransferase (n-C14:1) (EC 2.3.1.51), no gene assigned.
- Octadecenoyl-ACP + 1-octadec-11-enoyl-sn-glycerol 3-phosphate <=> ACP + 1,2-dioctadec-11-enoyl-sn-glycerol 3-phosphate in the cytosol. 1-octadec-7-enoyl-sn-glycerol 3-phosphate O-acyltransferase (n-C18:1) (EC 2.3.1.51), no gene assigned.
- Glycerol-3-phosphate + Tetradecenoyl-ACP <=> ACP + 1-tetradec-7-enoyl-sn-glycerol 3-phosphate in the cytosol. glycerol-3-phosphate acyltransferase (C14:1) (EC 2.3.1.15), no gene assigned.
- Glycerol-3-phosphate + Octadecenoyl-ACP <=> ACP + 1-octadec-11-enoyl-sn-glycerol 3-phosphate in the cytosol. glycerol-3-phosphate acyltransferase (C18:1) (EC 2.3.1.15), no gene assigned.
- H2O + 1-octadec-11-enoyl-sn-glycerol 3-phosphate => H+ + Glycerol-3-phosphate + octadecenoate in the cytosol. Lysophospholipase L1 (2-acylglycerophosphotidate, n-C18:1) (periplasm) (EC 3.1.1.5), no gene assigned.
- Glycerol-3-phosphate + Myristoyl-ACP => ACP + 1-tetradecanoyl-sn-glycerol 3-phosphate in the cytosol. glycerol-3-phosphate acyltransferase (C14:0) (EC 2.3.1.15), no gene assigned.
- H2O + 1-tetradecanoyl-sn-glycerol 3-phosphate => H+ + Glycerol-3-phosphate + Myristic acid in the cytosol. Lysophospholipase L1 (2-acylglycerophosphotidate, n-C14:0) (periplasm) (EC 3.1.1.5), no gene assigned.
- Glycerol-3-phosphate + Palmitoyl-ACP => ACP + 1-hexadecanoyl-sn-glycerol 3-phosphate in the cytosol. glycerol-3-phosphate acyltransferase (C16:0) (EC 2.3.1.15), no gene assigned.
- Palmitoyl-ACP + 1-hexadecanoyl-sn-glycerol 3-phosphate => ACP + 1,2-dihexadecanoyl-sn-glycerol 3-phosphate in the cytosol. 1-hexadecanoyl-sn-glycerol 3-phosphate O-acyltransferase (n-C16:0) (EC 2.3.1.51), no gene assigned.
- H2O + 1-hexadecanoyl-sn-glycerol 3-phosphate => H+ + Glycerol-3-phosphate + Palmitate in the cytosol. Lysophospholipase L1 (2-acylglycerophosphotidate, n-C16:0) (periplasm) (EC 3.1.1.5), no gene assigned.
- Glycerol-3-phosphate + Hexadecenoyl-ACP => ACP + 1-hexadec-9-enoyl-sn-glycerol 3-phosphate in the cytosol. glycerol-3-phosphate acyltransferase (C16:1) (EC 2.3.1.15), no gene assigned.
- Hexadecenoyl-ACP + 1-hexadec-9-enoyl-sn-glycerol 3-phosphate => ACP + 1,2-dihexadec-9-enoyl-sn-glycerol 3-phosphate in the cytosol. 1-hexadec-7-enoyl-sn-glycerol 3-phosphate O-acyltransferase (n-C16:1) (EC 2.3.1.51), no gene assigned.
- H2O + 1-hexadec-9-enoyl-sn-glycerol 3-phosphate => H+ + Glycerol-3-phosphate + hexadecenoate in the cytosol. Lysophospholipase L1 (2-acylglycerophosphotidate, n-C16:1) (periplasm) (EC 3.1.1.5), no gene assigned.
- Glycerol-3-phosphate + Octadecanoyl-ACP => ACP + 1-octadecanoyl-sn-glycerol 3-phosphate in the cytosol. glycerol-3-phosphate acyltransferase (C18:0) (EC 2.3.1.15), no gene assigned.